Lipopolysaccharide biosynthesis in Campylobacter jejuni subsp jejuni H22082
Subsystem of AGORA2 Campylobacter jejuni subsp jejuni H22082, a genome-scale metabolic model of Campylobacter jejuni subsp jejuni H22082, version 2.01. It holds 30 reactions and 20 genes.

- D-Arabinose 5-phosphate + Water + Phosphoenolpyruvate <=> 3-Deoxy-D-manno-octulosonate 8-phosphate + hydrogenphosphate in the cytosol. 3-deoxy-D-manno-octulosonic-acid 8-phosphate synthease, reversible (EC 2.5.1.55), encoded by CJJH22082_RS0100265.
- Water + 3-Deoxy-D-manno-octulosonate 8-phosphate => 3-Deoxy-D-manno-2-octulosonate + hydrogenphosphate in the cytosol. 3-deoxy-manno-octulosonate-8-phosphatase (EC 3.1.3.45), encoded by WP_002872380.1 or CJJH22082_RS0101460.
- CTP + 3-Deoxy-D-manno-2-octulosonate => CMP-3-deoxy-D-manno-octulosonate + Diphosphate in the cytosol. 3-deoxy-manno-octulosonate cytidylyltransferase (EC 2.7.7.38), encoded by (WP_002868113.1 or CJJH22082_RS0107955) or (WP_002884177.1 or CJJH22082_RS0101285).
- CMP-3-deoxy-D-manno-octulosonate + KDO-lipid IV(A) <=> CMP + proton + KDO(2)-lipid IV(A) in the cytosol. 3-deoxy-D-manno-octulosonic acid transferase (EC 2.4.99.13), no gene assigned.
- Dodecanoyl-ACP (n-C12:0ACP) + KDO(2)-lipid IV(A) => acyl carrier protein + KDO(2)-lipid IV(A) with laurate in the cytosol. Endotoxin Synthesis (lauroyl transferase) (EC 2.3.1.-), encoded by CJJH22082_RS0106525.
- KDO(2)-lipid IV(A) with laurate + Myristoyl-ACP (n-C14:0ACP) => acyl carrier protein + KDO(2)-lipid (A) in the cytosol. Endotoxin Synthesis (myristoyl transferase) (EC 2.3.1.-), no gene assigned.
- ADP-L-glycero-D-manno-heptose + KDO(2)-lipid (A) => ADP + proton + heptosyl-kdo2-lipidA in the cytosol. heptosyltransferase I (LPS core synthesis) (EC 2.4.1.-), encoded by CJJH22082_RS0106520 or WP_019260401.1.
- ADP-L-glycero-D-manno-heptose + heptosyl-kdo2-lipidA => ADP + proton + heptosyl-heptosyl-kdo2-lipidA in the cytosol. heptosyltransferase II (LPS core synthesis) (EC 2.4.1.-), encoded by CJJH22082_RS0102975.
- ATP + heptosyl-heptosyl-kdo2-lipidA => ADP + proton + phospho-heptosyl-heptosyl-kdo2-lipidA in the cytosol. LPS heptose kinase I (LPS core synthesis) (EC 2.7.1.166), no gene assigned.
- ADP-L-glycero-D-manno-heptose + phospho-heptosyl-heptosyl-kdo2-lipidA => ADP + proton + heptosyl-phospho-heptosyl-heptosyl-kdo2-lipidA in the cytosol. heptosyltransferase III (LPS core synthesis) (EC 2.4.1.-), no gene assigned.
- ATP + heptosyl-phospho-heptosyl-heptosyl-kdo2-lipidA => ADP + proton + phospho-heptosyl-phospho-heptosyl-heptosyl-kdo2-lipidA in the cytosol. LPS heptose kinase II (LPS core synthesis) (EC 2.7.1.167), no gene assigned.
- CMP-3-deoxy-D-manno-octulosonate + phospho-heptosyl-phospho-heptosyl-heptosyl-kdo2-lipidA => CMP + proton + kdo-phospho-heptosyl-phospho-heptosyl-heptosyl-kdo2-lipidA in the cytosol. 3-deoxy-D-manno-octulosonic acid transferase III (LPS core biosynthesis) (EC 2.4.99.12), no gene assigned.
- dTDP-L-rhamnose + kdo-phospho-heptosyl-phospho-heptosyl-heptosyl-kdo2-lipidA => dTDP + proton + inner core oligosaccharide lipid A (E coli) in the cytosol. rhamnosyltransferase I (LPS core biosynthesis) (EC 2.4.1.-), no gene assigned.
- inner core oligosaccharide lipid A (E coli) + UDPglucose => glucosyl-inner core oligosaccharide lipid A + proton + UDP in the cytosol. glucosyltransferase I (LPS core synthesis) (EC 2.4.1.-), no gene assigned.
- glucosyl-inner core oligosaccharide lipid A + UDPglucose => galactosyl-glucosyl-inner core oligosaccharide lipid A + proton + UDP in the cytosol. galactosyltransferase I (LPS core synthesis) (EC 2.4.1.-), no gene assigned.
- galactosyl-glucosyl-inner core oligosaccharide lipid A + UDPglucose => glucosyl-galactosyl-glucosyl-inner core oligosaccharide lipid A + proton + UDP in the cytosol. glucosyltransferase II (LPS core synthesis) (EC 2.4.1.-), no gene assigned.
- glucosyl-galactosyl-glucosyl-inner core oligosaccharide lipid A + UDPglucose => glucosyl-glucosyl-galactosyl-glucosyl-inner core oligosaccharide lipid A + proton + UDP in the cytosol. glucosyltransferase III (LPS core synthesis) (EC 2.4.1.-), no gene assigned.
- ADP-L-glycero-D-manno-heptose + glucosyl-glucosyl-galactosyl-glucosyl-inner core oligosaccharide lipid A => ADP + core oligosaccharide lipid A + proton in the cytosol. heptosyltransferase IV (LPS core synthesis) (EC 2.4.1.56), no gene assigned.
- CMP-3-deoxy-D-manno-octulosonate + 2,3,23-Tetrakis(beta-hydroxymyristoyl)-D-glucosaminyl-1,6-beta-D-glucosamine 1,4-bisphosphate => CMP + proton + KDO-lipid IV(A) in the cytosol. 3-deoxy-D-manno-octulosonic acid transferase (EC 2.4.99.12), no gene assigned.
- Sedoheptulose 7-phosphate <=> D-Glycero-D-manno-heptose 7-phosphate in the cytosol. sedoheptulose 7-phosphate isomerase (reversible) (EC 5.3.1.-), no gene assigned.
- ATP + D-Glycero-D-manno-heptose 7-phosphate => ADP + D-Glycero-D-manno-heptose 1,7-bisphosphate + proton in the cytosol. D-glycero-D-manno-heptose 7-phosphate kinase (EC 2.7.1.167, 2.7.7.70), no gene assigned.
- D-Glycero-D-manno-heptose 1,7-bisphosphate + Water => D-Glycero-D-manno-heptose 1-phosphate + hydrogenphosphate in the cytosol. D-glycero-D-manno-heptose 1,7-bisphosphate phosphatase (EC 3.1.3.82, 3.1.3.83), encoded by CJJH22082_RS0102995.
- ATP + D-Glycero-D-manno-heptose 1-phosphate + proton => ADP-D-glycero-D-manno-heptose + Diphosphate in the cytosol. D-glycero-D-manno-hepose 1-phosphate adenyltransferase (EC 2.7.1.167, 2.7.7.70), no gene assigned.
- ADP-D-glycero-D-manno-heptose => ADP-L-glycero-D-manno-heptose in the cytosol. ADP-D-glycero-D-manno-heptose epimerase (EC 5.1.3.20), encoded by CJJH22082_RS0102990.
- dTDP-4-dehydro-6-deoxy-L-mannose(2-) + proton + Nicotinamide adenine dinucleotide phosphate - reduced <=> dTDP-L-rhamnose + Nicotinamide adenine dinucleotide phosphate in the cytosol. dTDP-4-dehydrorhamnose reductase, reversible (EC 1.1.1.133), no gene assigned.
- Water + UDP-3-O-(3-hydroxytetradecanoyl)-N-acetylglucosamine => Acetate + UDP-3-O-(3-hydroxytetradecanoyl)-D-glucosamine in the cytosol. UDP-3-O-acetylglucosamine deacetylase (EC 3.5.1.108), encoded by CJJH22082_RS0102390 or WP_002851689.1.
- (R)-3-Hydroxytetradecanoyl-[acyl-carrier protein] + UDP-3-O-(3-hydroxytetradecanoyl)-D-glucosamine => acyl carrier protein + proton + UDP-2,3-bis(3-hydroxytetradecanoyl)glucosamine in the cytosol. UDP-3-O-(3-hydroxymyristoyl)glucosamine acyltransferase (EC 2.3.1.191), encoded by CJJH22082_RS0103720.
- 2,3-Bis(3-hydroxytetradecanoyl)-beta-D-glucosaminyl 1-phosphate + UDP-2,3-bis(3-hydroxytetradecanoyl)glucosamine => proton + Lipid A Disaccharide + UDP in the cytosol. Lipid A disaccaride synthase (EC 2.4.1.182), encoded by WP_002858730.1 or CJJH22082_RS0100745.
- ATP + Lipid A Disaccharide => ADP + proton + 2,3,23-Tetrakis(beta-hydroxymyristoyl)-D-glucosaminyl-1,6-beta-D-glucosamine 1,4-bisphosphate in the cytosol. Tetraacyldisaccharide 4kinase (EC 2.7.1.130), encoded by CJJH22082_RS0107965 or WP_002852582.1.
- Water + UDP-2,3-bis(3-hydroxytetradecanoyl)glucosamine => 2 proton + 2,3-Bis(3-hydroxytetradecanoyl)-beta-D-glucosaminyl 1-phosphate + UMP in the cytosol. UDP-sugar hydrolase (EC 3.6.1.45), no gene assigned.

Genes: CJJH22082_RS0102990, CJJH22082_RS0106525, CJJH22082_RS0102995, CJJH22082_RS0106520, WP_019260401.1, CJJH22082_RS0102975, WP_002868113.1, CJJH22082_RS0107955, WP_002884177.1, CJJH22082_RS0101285, WP_002872380.1, CJJH22082_RS0101460, CJJH22082_RS0100265, WP_002858730.1, CJJH22082_RS0100745, CJJH22082_RS0107965, WP_002852582.1, CJJH22082_RS0103720, CJJH22082_RS0102390, WP_002851689.1